Rm1021_BL225C (diCenzo-GC/S_meliloti_pSymA_swapping): Fatty Acid Degradation
Organism: an organism or community that the file does not name
5 reactions and 15 genes.
The model file names no subsystems; reactions are grouped by the subsystem or pathway that their identifiers have in BiGG, VMH, KEGG or MetaCyc, so a group may be only a fragment of its pathway.

1. Acetyl-CoA:acetyl-CoA C-acetyltransferase (rxn00178_c0), EC 2.3.1.9
   2 Acetyl-CoA ⇌ CoA + Acetoacetyl-CoA  (cytoplasm)
   Genes: ((smc00262 or smc02228 or smc00966) or (Annotated_BL225C.CDS.13441 or smc02228 or smc00966 or Annotated_BL225C.CDS.11809 or smc03879)) or (((smc00262 or smc02228 or smc00966) or (smc02228 or smc00966 or smc03879)))

2. (S)-3-Hydroxybutanoyl-CoA:NAD+ oxidoreductase (rxn01451_c0), EC 1.1.1.211, 1.1.1.35
   NAD + (S)-3-Hydroxybutyryl-CoA ⇌ NADH + H+ + Acetoacetyl-CoA  (cytoplasm)
   Genes: ((smc01638 or smc02227) and smc02227) or (((smc01638 or smc02227) and smc02227))

3. (S)-3-Hydroxybutanoyl-CoA hydro-lyase (rxn02167_c0), EC 4.2.1.-, 4.2.1.17, 4.2.1.55
   (S)-3-Hydroxybutyryl-CoA ⇌ H2O + Crotonyl-CoA  (cytoplasm)
   Genes: (Annotated_BL225C.CDS.13395 or smc01806 or smc01669 or smc00976) or ((smc01806 or smc01669 or smc00976) or (Annotated_BL225C.CDS.10955))

4. Butanoyl-CoA:oxygen 2-oxidoreductase (rxn00872_c0), EC 1.3.3.6, 1.3.8.1, 1.3.99.-
   FADH2 + Crotonyl-CoA → FAD + Butyryl-CoA  (cytoplasm)
   Genes: Annotated_BL225C.CDS.12688 or False

5. (S)-3-Hydroxybutanoyl-CoA 3-epimerase (rxn02345_c0), EC 5.1.2.3
   (S)-3-Hydroxybutyryl-CoA ⇌ (R)-3-Hydroxybutanoyl-CoA  (cytoplasm)
   Genes: smc02227 or (smc02227)